AGORA2 Vallitalea sp S15: Vitamin B12 metabolism
Organism: Vallitalea sp S15
26 reactions and 15 genes.

- ATP + Cobinamide + H+ ⇌ Adenosyl cobinamide + triphosphate(5-) in the cytosol. Cobinamide adenyltransferase (EC 2.5.1.17), encoded by C1Y58_RS11705.
- Adenosyl cobinamide + ATP → Adenosyl cobinamide phosphate + ADP + H+ in the cytosol. Adenosyl cobinamide kinase (EC 2.7.1.156), encoded by C1Y58_RS21230.
- Adenosyl cobinamide phosphate + GTP + H+ → Adenosine-GDP-cobinamide + Diphosphate in the cytosol. Adenosyl cobinamide phosphate guanyltransferase (EC 2.7.1.156), encoded by C1Y58_RS21230.
- Adenosine-GDP-cobinamide + N1-(alpha-D-ribosyl)-5,6-dimethylbenzimidazole → Adenosylcobalamin + GMP + H+ in the cytosol. Adenosylcobalamin 5-phosphate synthase (EC 3.1.3.73), encoded by C1Y58_RS23880.
- Adenosyl cobinamide + GTP → Adenosyl cobinamide phosphate + GDP + H+ in the cytosol. Adenosyl cobinamide kinase (GTP) (EC 2.7.1.156), encoded by C1Y58_RS21230.
- 2 Cob(I)alamin + H+ + NAD+ ⇌ 2 Cob(II)alamin + NADH in the cytosol. NADH cobIIalamin oxidoreductase (EC 1.16.1.4), encoded by C1Y58_RS18730.
- cobalt-precorrin 8 ⇌ Cobyrinate in the cytosol. precorrin-8X methylmutase (EC 5.4.1.2), encoded by C1Y58_RS05595.
- 2 S-Adenosyl-L-methionine + Coproporphyrinogen III → 2 CO2 + 2 5-Deoxyadenosine + 2 L-methionine + Protoporphyrinogen IX in the cytosol. Oxygen Independent coproporphyrinogen-III oxidase (EC 1.3.99.22), no gene assigned.
- ATP + Cob(I)yrinate a,c diamide + H+ → Adenosyl cobyrinate diamide + triphosphate(5-) in the cytosol. cob(I)yrinic acid a,c-diamide adenosyltransferase (EC 2.5.1.17), encoded by C1Y58_RS11705.
- Adenosyl cobyrinate diamide + 4 ATP + 4 L-glutamine + 4 H2O → adenosyl-cobyric acid + 4 ADP + 4 L-glutamate + 4 H+ + 4 phosphate in the cytosol. adenosylcobyric acid synthase (glutamine-hydrolysing) (EC 6.3.5.10), encoded by C1Y58_RS21235.
- adenosyl-cobyric acid + 1-Aminopropan-2-ol + ATP → Adenosyl cobinamide + ADP + H+ + phosphate in the cytosol. adenosylcobinamide-phosphate synthase (EC 6.3.1.10), encoded by C1Y58_RS21240.
- adenosyl-cobyric acid + D-1-Aminopropan-2-ol O-phosphate + ATP → Adenosyl cobinamide phosphate + ADP + H+ + phosphate in the cytosol. adenosylcobinamide-phosphate synthase (EC 6.3.1.10), encoded by C1Y58_RS21240.
- S-Adenosyl-L-methionine + Precorrin 3B → S-Adenosyl-L-homocysteine + 3 H+ + Precorrin 4 in the cytosol. precorrin-3B C17-methyltransferase (EC 2.1.1.131), encoded by C1Y58_RS05565.
- S-Adenosyl-L-methionine + Precorrin 1 ⇌ S-Adenosyl-L-homocysteine + dihydrosirohydrochlorin in the cytosol. S adenosyl L methionine precorrin 1 C methyltransferase, encoded by C1Y58_RS05625 or C1Y58_RS05640.
- S-Adenosyl-L-methionine + Uroporphyrinogen III ⇌ S-Adenosyl-L-homocysteine + H+ + Precorrin 1 in the cytosol. S adenosyl L methionine uroporphyrinogen III C methyltransferase, encoded by C1Y58_RS05640 or C1Y58_RS05625.
- S-Adenosyl-L-methionine + dihydrosirohydrochlorin → S-Adenosyl-L-homocysteine + H+ + Precorrin 3 A in the cytosol. precorrin-2 C20-methyltransferase (EC 2.1.1.130), encoded by C1Y58_RS05555.
- dihydrosirohydrochlorin + NAD+ → H+ + NADH + sirohydrochlorin in the cytosol. sirohydrochlorin dehydrogenase (NAD) (EC 1.3.1.76, 2.1.1.107), no gene assigned.
- Co2+ + sirohydrochlorin → cobalt-precorrin 2 + H+ in the cytosol. sirohydrochlorin cobaltochelatase, irreversible (EC 4.99.1.3), encoded by C1Y58_RS05620.
- S-Adenosyl-L-methionine + cobalt-precorrin 2 → S-Adenosyl-L-homocysteine + cobalt-precorrin 3 + H+ in the cytosol. precorrin-2 C20-methyltransferase (EC 2.1.1.130), encoded by C1Y58_RS05555.
- S-Adenosyl-L-methionine + cobalt-precorrin 3 → S-Adenosyl-L-homocysteine + cobalt-precorrin 4 in the cytosol. precorrin-3B C17-methyltransferase (EC 2.1.1.131), encoded by C1Y58_RS05565.
- S-Adenosyl-L-methionine + cobalt-precorrin 4 → S-Adenosyl-L-homocysteine + cobalt-precorrin 5 + H+ in the cytosol. precorrin-4 C11-methyltransferase (EC 2.1.1.133), encoded by C1Y58_RS05575.
- Fe2+ + sirohydrochlorin → 3 H+ + Siroheme in the cytosol. sirohydrochlorin ferrochelatase (EC 2.1.1.107, 1.3.1.76, 4.99.1.4), encoded by C1Y58_RS05620 or C1Y58_RS05625.
- S-Adenosyl-L-methionine + Precorrin 4 → S-Adenosyl-L-homocysteine + H+ + Precorrin 5 in the cytosol. precorrin-4 C11-methyltransferase (EC 2.1.1.133), encoded by C1Y58_RS05575.
- H+ + Precorrin 8 → Hydrogenobyrinate in the cytosol. precorrin-8X methylmutase (EC 5.4.1.2), encoded by C1Y58_RS05595.
- N1-(5-Phospho-alpha-D-ribosyl)-5,6-dimethylbenzimidazole + H2O → phosphate + N1-(alpha-D-ribosyl)-5,6-dimethylbenzimidazole in the cytosol. alpha-ribazole 5-phosphate phosphatase (EC 3.1.3.-), encoded by C1Y58_RS23885.
- H+ + L-Threonine O-3-phosphate → D-1-Aminopropan-2-ol O-phosphate + CO2 in the cytosol. threonine-phosphate decarboxylase (EC 4.1.1.81), encoded by C1Y58_RS23890.